MetaCyc:zeaxanthin biosynthesis in an organism or community that the file does not name
Subsystem of Model Exported from COBRA Toolbox (emilpaulitz/PCM), a genome-scale metabolic model of an organism or community that the file does not name. It holds 4 reactions and 2 genes.

1. beta-carotene,reduced ferredoxin [iron-sulfur] cluster:oxygen 3-oxidoreductase, EC 1.14.15.24
   O2, oxygen + 2 H+, proton + 2 Reduced ferredoxin + beta-Carotene + 23.7574 prot_G00969 -> H2O, water + 2 Oxidized ferredoxin + beta-Cryptoxanthin  (chloroplast)
   Genes: ATBur_0_4G32810
   KEGG R07558; MetaNetX MNXR111179

2. beta-cryptoxanthin,reduced ferredoxin [iron-sulfur] cluster:oxygen 3-oxidoreductase, EC 1.14.15.24
   O2, oxygen + 2 H+, proton + 2 Reduced ferredoxin + beta-Cryptoxanthin + 19.6102 prot_G00969 -> H2O, water + 2 Oxidized ferredoxin + Zeaxanthin  (chloroplast)
   Genes: ATBur_0_4G32810
   KEGG R07559; MetaNetX MNXR111180

3. beta-cryptoxanthin,reduced ferredoxin [iron-sulfur] cluster:oxygen 3-oxidoreductase, EC 1.14.15.24
   O2, oxygen + 2 H+, proton + 2 Reduced ferredoxin + beta-Cryptoxanthin + 0.634635 prot_G01383 -> H2O, water + 2 Oxidized ferredoxin + Zeaxanthin  (chloroplast)
   Genes: ATBur_0_5G51450
   KEGG R07559; MetaNetX MNXR111180

4. beta-carotene,reduced ferredoxin [iron-sulfur] cluster:oxygen 3-oxidoreductase, EC 1.14.15.24
   O2, oxygen + 2 H+, proton + 2 Reduced ferredoxin + beta-Carotene + 0.981764 prot_G01383 -> H2O, water + 2 Oxidized ferredoxin + beta-Cryptoxanthin  (chloroplast)
   Genes: ATBur_0_5G51450
   KEGG R07558; MetaNetX MNXR111179

Genes: ATBur_0_4G32810, ATBur_0_5G51450